Achromobacter_insuavis_AXX-A_fna_assembly_RAST_fbamodel_SEED_model (opencobra/COBRA.papers): Reactions with no subsystem (part 5 of 5)
Organism: Achromobacter insuavis
456 reactions and 377 genes.

reaction | equation | compartment | EC | gene rule | PMID
12-methyl-trans-tridec-2-enoyl-ACP:NADP+ oxidoreductase (A-specific) | NADPH + H+ + 12-methyl-trans-tridec-2-enoyl-ACP → NADP + 12-methyl-tridecanoyl-ACP | cytosol_0 | 1.3.1.0 | Achromobacter_insuavis_AXX-A.fna_assembly.RAST.CDS.3025 | -
12-methyl-tridecanoyl-ACP:malonyl-[acyl-carrier-protein] C-acyltransferase (decarboxylating) | Malonyl-acyl-carrierprotein- + 12-methyl-tridecanoyl-ACP → CO2 + ACP + 14-methyl-3-oxo-pentadecanoyl-ACP | cytosol_0 | 2.3.1.0 | (Achromobacter_insuavis_AXX-A.fna_assembly.RAST.CDS.3522 or Achromobacter_insuavis_AXX-A.fna_assembly.RAST.CDS.4655) and Achromobacter_insuavis_AXX-A.fna_assembly.RAST.CDS.3518 | -
14-methyl-3-oxo-pentadecanoyl-ACP:NADP+ oxidoreductase | NADPH + H+ + 14-methyl-3-oxo-pentadecanoyl-ACP ⇌ NADP + 14-methyl-3-hydroxy-pentadecanoyl-ACP | cytosol_0 | 1.1.1.0 | Achromobacter_insuavis_AXX-A.fna_assembly.RAST.CDS.4967 or Achromobacter_insuavis_AXX-A.fna_assembly.RAST.CDS.4400 or Achromobacter_insuavis_AXX-A.fna_assembly.RAST.CDS.3821 or Achromobacter_insuavis_AXX-A.fna_assembly.RAST.CDS.1410 or Achromobacter_insuavis_AXX-A.fna_assembly.RAST.CDS.2231 or Achromobacter_insuavis_AXX-A.fna_assembly.RAST.CDS.984 or Achromobacter_insuavis_AXX-A.fna_assembly.RAST.CDS.4347 or Achromobacter_insuavis_AXX-A.fna_assembly.RAST.CDS.2987 or Achromobacter_insuavis_AXX-A.fna_assembly.RAST.CDS.1618 or Achromobacter_insuavis_AXX-A.fna_assembly.RAST.CDS.5805 or Achromobacter_insuavis_AXX-A.fna_assembly.RAST.CDS.1598 or Achromobacter_insuavis_AXX-A.fna_assembly.RAST.CDS.1571 or Achromobacter_insuavis_AXX-A.fna_assembly.RAST.CDS.5789 or Achromobacter_insuavis_AXX-A.fna_assembly.RAST.CDS.348 or Achromobacter_insuavis_AXX-A.fna_assembly.RAST.CDS.176 or Achromobacter_insuavis_AXX-A.fna_assembly.RAST.CDS.6125 or Achromobacter_insuavis_AXX-A.fna_assembly.RAST.CDS.4360 or Achromobacter_insuavis_AXX-A.fna_assembly.RAST.CDS.1611 or Achromobacter_insuavis_AXX-A.fna_assembly.RAST.CDS.3388 or Achromobacter_insuavis_AXX-A.fna_assembly.RAST.CDS.4688 or Achromobacter_insuavis_AXX-A.fna_assembly.RAST.CDS.1451 or Achromobacter_insuavis_AXX-A.fna_assembly.RAST.CDS.3148 or Achromobacter_insuavis_AXX-A.fna_assembly.RAST.CDS.900 or Achromobacter_insuavis_AXX-A.fna_assembly.RAST.CDS.3520 or Achromobacter_insuavis_AXX-A.fna_assembly.RAST.CDS.1579 or Achromobacter_insuavis_AXX-A.fna_assembly.RAST.CDS.1633 or Achromobacter_insuavis_AXX-A.fna_assembly.RAST.CDS.1617 | -
FMNH2-dependent monooxygenase (butanesulfonate) | O2 + FMNH2 + butanesulfonate → H2O + FMN + H+ + Sulfite + Butanal | cytosol_0 | 1.14.14.5 | Achromobacter_insuavis_AXX-A.fna_assembly.RAST.CDS.2466 | -
1-Deoxy-D-xylulose kinase | ATP + 1-Deoxy-D-xylulose → ADP + H+ + 1-deoxy-D-xylulose5-phosphate | cytosol_0 | 2.7.1.- | Achromobacter_insuavis_AXX-A.fna_assembly.RAST.CDS.1521 | -
3-Phospho-D-glyceroyl phosphate phosphohydrolase | H2O + 1,3-Bisphospho-D-glycerate → Phosphate + H+ + 3-Phosphoglycerate | cytosol_0 | 3.6.1.7 | Achromobacter_insuavis_AXX-A.fna_assembly.RAST.CDS.2132 | -
murein lytic transglycosylase (murein3p3p) (periplasm) | two linked disacharide tripeptide murein units (uncrosslinked, middle of chain) ⇌ 2 N-Acetyl-D-glucosamine(anhydrous)N-Acetylmuramyl-tripeptide | cytosol_0 | - | Achromobacter_insuavis_AXX-A.fna_assembly.RAST.CDS.2507 | -
N-Acetyl-D-glucosamine(anhydrous)N-Acetylmuramyl-tripeptide amidase | H2O + N-Acetyl-D-glucosamine(anhydrous)N-Acetylmuramyl-tripeptide ⇌ L-alanine-D-glutamate-meso-2,6-diaminoheptanedioate + N-Acetyl-D-glucosamine(anhydrous)N-Acetylmuramic acid | cytosol_0 | - | Achromobacter_insuavis_AXX-A.fna_assembly.RAST.CDS.1480 | -
N-Acetyl-D-glucosamine(anhydrous)N-Acetylmuramyl-tetrapeptide amidase | H2O + N-Acetyl-D-glucosamine(anhydrous)N-Acetylmuramyl-tetrapeptide ⇌ L-alanine-D-glutamate-meso-2,6-diaminoheptanedioate-D-alanine + N-Acetyl-D-glucosamine(anhydrous)N-Acetylmuramic acid | cytosol_0 | - | Achromobacter_insuavis_AXX-A.fna_assembly.RAST.CDS.1480 | -
UDP-N-acetylmuramate:L-alanyl-gamma-D-glutamyl-meso-diaminopimelate-D-alanine ligase | ATP + UDP-MurNAc + L-alanine-D-glutamate-meso-2,6-diaminoheptanedioate-D-alanine → ADP + Phosphate + H+ + UDP-N-acetylmuramoyl-L-alanyl-D-gamma-glutamyl-meso-2,6-diaminopimelate-D-alanine | cytosol_0 | - | Achromobacter_insuavis_AXX-A.fna_assembly.RAST.CDS.2760 | -
UDP-N-acetylmuramoyl-L-alanyl-D-gamma-glutamyl-meso-2,6-diaminopimelate-D-alanine L,D-carboxypeptidase | H2O + UDP-N-acetylmuramoyl-L-alanyl-D-gamma-glutamyl-meso-2,6-diaminopimelate-D-alanine ⇌ D-Alanine + UDP-N-acetylmuramoyl-L-alanyl-D-gamma-glutamyl-meso-2-6-diaminopimelate | cytosol_0 | - | Achromobacter_insuavis_AXX-A.fna_assembly.RAST.CDS.4768 or Achromobacter_insuavis_AXX-A.fna_assembly.RAST.CDS.5047 | -
myristoyl-lipoteichoic acid synthesis (n=24), unlinked, D-alanine substituted | 24 ATP + 24 D-Alanine + Myristoyllipoteichoic acid (n=24), linked, unsubstituted → 24 PPi + 24 AMP + 50 H+ + Myristoyllipoteichoic acid (n=24), linked, D-alanine substituted | cytosol_0 | - | Achromobacter_insuavis_AXX-A.fna_assembly.RAST.CDS.2770 or Achromobacter_insuavis_AXX-A.fna_assembly.RAST.CDS.797 | -
isopentadecanoyl-lipoteichoic acid synthesis (n=24), unlinked, D-alanine substituted | 24 ATP + 24 D-Alanine + Isopentadecanoyllipoteichoic acid (n=24), linked, unsubstituted → 24 PPi + 24 AMP + 48 H+ + Isopentadecanoyllipoteichoic acid (n=24), linked, D-alanine substituted | cytosol_0 | - | Achromobacter_insuavis_AXX-A.fna_assembly.RAST.CDS.2770 or Achromobacter_insuavis_AXX-A.fna_assembly.RAST.CDS.797 | -
murein D,D-carboxypeptidase (murein5p4p) (periplasm) | H2O + two linked disacharide pentapeptide and tetrapeptide murein units (uncrosslinked, middle of chain) ⇌ D-Alanine + two linked disacharide tetrapeptide murein units (uncrosslinked, middle of chain) | cytosol_0 | 3.4.16.4 | Achromobacter_insuavis_AXX-A.fna_assembly.RAST.CDS.555 or Achromobacter_insuavis_AXX-A.fna_assembly.RAST.CDS.840 or Achromobacter_insuavis_AXX-A.fna_assembly.RAST.CDS.1876 | -
isotetradecanoyl-lipoteichoic acid synthesis (n=24), unlinked, D-alanine substituted | 24 ATP + 24 D-Alanine + Isotetradecanoyllipoteichoic acid (n=24), linked, unsubstituted → 24 PPi + 24 AMP + 48 H+ + Isotetradecanoyllipoteichoic acid (n=24), linked, D-alanine substituted | cytosol_0 | - | Achromobacter_insuavis_AXX-A.fna_assembly.RAST.CDS.797 or Achromobacter_insuavis_AXX-A.fna_assembly.RAST.CDS.2770 | -
palmitoyl-lipoteichoic acid synthesis (n=24), unlinked, D-alanine substituted | 24 ATP + 24 D-Alanine + Palmitoyllipoteichoic acid (n=24), linked, unsubstituted → 24 PPi + 24 AMP + 48 H+ + Palmitoyllipoteichoic acid (n=24), linked, D-alanine substituted | cytosol_0 | - | Achromobacter_insuavis_AXX-A.fna_assembly.RAST.CDS.2770 or Achromobacter_insuavis_AXX-A.fna_assembly.RAST.CDS.797 | -
isohexadecanoyl-lipoteichoic acid synthesis (n=24), unlinked, D-alanine substituted | 24 ATP + 24 D-Alanine + Isohexadecanoyllipoteichoic acid (n=24), linked, unsubstituted → 24 PPi + 24 AMP + 48 H+ + Isohexadecanoyllipoteichoic acid (n=24), linked, D-alanine substituted | cytosol_0 | - | Achromobacter_insuavis_AXX-A.fna_assembly.RAST.CDS.2770 or Achromobacter_insuavis_AXX-A.fna_assembly.RAST.CDS.797 | -
anteisopentadecanoyl-lipoteichoic acid synthesis (n=24), unlinked, D-alanine substituted | 24 ATP + 24 D-Alanine + Anteisopentadecanoyllipoteichoic acid (n=24), linked, unsubstituted → 24 PPi + 24 AMP + 47 H+ + Anteisopentadecanoyllipoteichoic acid (n=24), linked, D-alanine substituted | cytosol_0 | - | Achromobacter_insuavis_AXX-A.fna_assembly.RAST.CDS.2770 or Achromobacter_insuavis_AXX-A.fna_assembly.RAST.CDS.797 | -
D-alanine-poly(phosphoribitol) ligase | 45 ATP + 45 D-Alanine + Prenol-45n teichoic acid → 45 PPi + 45 AMP + 90 H+ + Prenol-45n teichoic acid-alanine substituted | cytosol_0 | 6.1.1.13 | Achromobacter_insuavis_AXX-A.fna_assembly.RAST.CDS.2773 and (Achromobacter_insuavis_AXX-A.fna_assembly.RAST.CDS.2770 or Achromobacter_insuavis_AXX-A.fna_assembly.RAST.CDS.797) and Achromobacter_insuavis_AXX-A.fna_assembly.RAST.CDS.2772 | -
isoheptadecanoyl-lipoteichoic acid synthesis (n=24), unlinked, D-alanine substituted | 24 ATP + 24 D-Alanine + Isoheptadecanoyllipoteichoic acid (n=24), linked, unsubstituted → 24 PPi + 24 AMP + 48 H+ + Isoheptadecanoyllipoteichoic acid (n=24), linked, D-alanine substituted | cytosol_0 | - | Achromobacter_insuavis_AXX-A.fna_assembly.RAST.CDS.797 or Achromobacter_insuavis_AXX-A.fna_assembly.RAST.CDS.2770 | -
murein D,D-carboxypeptidase (murein5px4p) (periplasm) | H2O + two disacharide linked murein units, pentapeptide crosslinked tetrapeptide (A2pm->D-ala) (middle of chain) ⇌ D-Alanine + two disacharide linked murein units, tetrapeptide corsslinked tetrapeptide (A2pm->D-ala) (middle of chain) | cytosol_0 | 3.4.16.4 | Achromobacter_insuavis_AXX-A.fna_assembly.RAST.CDS.840 or Achromobacter_insuavis_AXX-A.fna_assembly.RAST.CDS.1876 or Achromobacter_insuavis_AXX-A.fna_assembly.RAST.CDS.555 | -
anteisoheptadecanoyl-lipoteichoic acid synthesis (n=24), unlinked, D-alanine substituted | 24 ATP + 24 D-Alanine + Anteisoheptadecanoyllipoteichoic acid (n=24), linked, unsubstituted → 24 PPi + 24 AMP + 48 H+ + Anteisoheptadecanoyllipoteichoic acid (n=24), linked, D-alanine substituted | cytosol_0 | - | Achromobacter_insuavis_AXX-A.fna_assembly.RAST.CDS.2770 or Achromobacter_insuavis_AXX-A.fna_assembly.RAST.CDS.797 | -
murein D,D-endopeptidase (murein4px4p) (periplasm) | H2O + two disacharide linked murein units, tetrapeptide corsslinked tetrapeptide (A2pm->D-ala) (middle of chain) ⇌ two linked disacharide tetrapeptide murein units (uncrosslinked, middle of chain) | cytosol_0 | - | (Achromobacter_insuavis_AXX-A.fna_assembly.RAST.CDS.722 or Achromobacter_insuavis_AXX-A.fna_assembly.RAST.CDS.1147) or (Achromobacter_insuavis_AXX-A.fna_assembly.RAST.CDS.555 or Achromobacter_insuavis_AXX-A.fna_assembly.RAST.CDS.840 or Achromobacter_insuavis_AXX-A.fna_assembly.RAST.CDS.1876) | -
murein lytic transglycosylase (murein4p4p) (periplasm) | two linked disacharide tetrapeptide murein units (uncrosslinked, middle of chain) ⇌ 2 N-Acetyl-D-glucosamine(anhydrous)N-Acetylmuramyl-tetrapeptide | cytosol_0 | - | Achromobacter_insuavis_AXX-A.fna_assembly.RAST.CDS.2507 | -
N-Acetyl-D-glucosamine(anhydrous)N-Acetylmuramyl-tetrapeptide beta -1,4-N-acetylglucosaminidase | H2O + N-Acetyl-D-glucosamine(anhydrous)N-Acetylmuramyl-tetrapeptide ⇌ N-Acetyl-D-glucosamine + 1,6-anhydrous-N-Acetylmuramyl-tetrapeptide | cytosol_0 | - | Achromobacter_insuavis_AXX-A.fna_assembly.RAST.CDS.497 | -
murein lytic transglycosylase (murein4px4p4p) (periplasm) | three disacharide linked murein units (tetrapeptide crosslinked tetrapeptide (A2pm->D-ala), one uncrosslinked tetrapaptide) (middle of chain) ⇌ N-Acetyl-D-glucosamine(anhydrous)N-Acetylmuramyl-tetrapeptide + two disacharide linked murein units, tetrapeptide corsslinked tetrapeptide (A2pm->D-ala) (middle of chain) | cytosol_0 | - | Achromobacter_insuavis_AXX-A.fna_assembly.RAST.CDS.2507 | -
3-hydroxyacyl-[acyl-carrier-protein] dehydratase (n-C18:0) | R-3-Hydroxyoctadecanoyl-acyl-carrierprotein- ⇌ H2O + trans-octadec-2-enoyl-[acyl-carrier protein] | cytosol_0 | 4.2.1.61 | Achromobacter_insuavis_AXX-A.fna_assembly.RAST.CDS.4578 | -
2-Acetolactate methylmutase | ALCTT ⇌ 2-Oxo-3-hydroxyisovalerate | cytosol_0 | 5.4.99.3 | Achromobacter_insuavis_AXX-A.fna_assembly.RAST.CDS.3310 | -
3-Oxooctodecanoyl-ACP:malonyl-[acyl-carrier-protein] C-acyltransferase (decarboxylating) | hexadecanoyl-acp + Malonyl-acyl-carrierprotein- → CO2 + ACP + 3-Oxooctodecanoyl-ACP | cytosol_0 | 2.3.1.0 | (Achromobacter_insuavis_AXX-A.fna_assembly.RAST.CDS.3522 or Achromobacter_insuavis_AXX-A.fna_assembly.RAST.CDS.4655) and Achromobacter_insuavis_AXX-A.fna_assembly.RAST.CDS.3518 | -
3-Hydroxyoctodecanoyl-ACP:NADP+ oxidoreductase | NADPH + H+ + 3-Oxooctodecanoyl-ACP ⇌ NADP + 3-Hydroxyoctodecanoyl-ACP | cytosol_0 | 1.1.1.0 | Achromobacter_insuavis_AXX-A.fna_assembly.RAST.CDS.1618 or Achromobacter_insuavis_AXX-A.fna_assembly.RAST.CDS.5805 or Achromobacter_insuavis_AXX-A.fna_assembly.RAST.CDS.2987 or Achromobacter_insuavis_AXX-A.fna_assembly.RAST.CDS.4347 or Achromobacter_insuavis_AXX-A.fna_assembly.RAST.CDS.984 or Achromobacter_insuavis_AXX-A.fna_assembly.RAST.CDS.2231 or Achromobacter_insuavis_AXX-A.fna_assembly.RAST.CDS.1410 or Achromobacter_insuavis_AXX-A.fna_assembly.RAST.CDS.3821 or Achromobacter_insuavis_AXX-A.fna_assembly.RAST.CDS.4400 or Achromobacter_insuavis_AXX-A.fna_assembly.RAST.CDS.4967 or Achromobacter_insuavis_AXX-A.fna_assembly.RAST.CDS.1617 or Achromobacter_insuavis_AXX-A.fna_assembly.RAST.CDS.1633 or Achromobacter_insuavis_AXX-A.fna_assembly.RAST.CDS.900 or Achromobacter_insuavis_AXX-A.fna_assembly.RAST.CDS.1579 or Achromobacter_insuavis_AXX-A.fna_assembly.RAST.CDS.3520 or Achromobacter_insuavis_AXX-A.fna_assembly.RAST.CDS.3148 or Achromobacter_insuavis_AXX-A.fna_assembly.RAST.CDS.1451 or Achromobacter_insuavis_AXX-A.fna_assembly.RAST.CDS.4688 or Achromobacter_insuavis_AXX-A.fna_assembly.RAST.CDS.3388 or Achromobacter_insuavis_AXX-A.fna_assembly.RAST.CDS.4360 or Achromobacter_insuavis_AXX-A.fna_assembly.RAST.CDS.1611 or Achromobacter_insuavis_AXX-A.fna_assembly.RAST.CDS.6125 or Achromobacter_insuavis_AXX-A.fna_assembly.RAST.CDS.176 or Achromobacter_insuavis_AXX-A.fna_assembly.RAST.CDS.5789 or Achromobacter_insuavis_AXX-A.fna_assembly.RAST.CDS.348 or Achromobacter_insuavis_AXX-A.fna_assembly.RAST.CDS.1571 or Achromobacter_insuavis_AXX-A.fna_assembly.RAST.CDS.1598 | -
isopentadecanoyl-lipoteichoic acid synthesis (n=24), linked, N-acetylglucosamine substituted | 24 UDP-N-acetylglucosamine + Isopentadecanoyllipoteichoic acid (n=24), linked, unsubstituted ⇌ 24 UDP + Isopentadecanoyllipoteichoic acid (n=24), linked, N-acetyl-D-glucosamine | cytosol_0 | 2.7.8.- | Achromobacter_insuavis_AXX-A.fna_assembly.RAST.CDS.1351 | -
rxn04132 | H2O + 5-Hydroxyisourate → CO2 + H+ + (R)-Allantoin | cytosol_0 | - | unknown gene | -
nitric oxide, NAD(P)H2:oxygen oxidoreductase | NADH + 2 O2 + 2 NO → NAD + H+ + 2 Nitrate | cytosol_0 | 1.14.12.17 | Achromobacter_insuavis_AXX-A.fna_assembly.RAST.CDS.4198 | -
FMN-dependent monooxygenase (taurine) | O2 + Taurine + FMNH2 → H2O + FMN + H+ + Sulfite + Aminoacetaldehyde | cytosol_0 | 1.14.14.5 | Achromobacter_insuavis_AXX-A.fna_assembly.RAST.CDS.2466 | -
aldehyde dehydrogenase (aminoacetaldehyde, NAD) | H2O + NAD + Aminoacetaldehyde → NADH + Glycine + 2 H+ | cytosol_0 | - | Achromobacter_insuavis_AXX-A.fna_assembly.RAST.CDS.4403 or Achromobacter_insuavis_AXX-A.fna_assembly.RAST.CDS.5140 or Achromobacter_insuavis_AXX-A.fna_assembly.RAST.CDS.2069 or Achromobacter_insuavis_AXX-A.fna_assembly.RAST.CDS.2498 or Achromobacter_insuavis_AXX-A.fna_assembly.RAST.CDS.1246 or Achromobacter_insuavis_AXX-A.fna_assembly.RAST.CDS.4119 or Achromobacter_insuavis_AXX-A.fna_assembly.RAST.CDS.1487 | -
Lysophospholipase L2 (2-acylglycerophosphoethanolamine, n-C14:1) | H2O + 2-Acyl-sn-glycero-3-phosphoethanolamine tetradec-7-enoyl → H+ + Glycerophosphoethanolamine + tetradecenoate | cytosol_0 | 3.1.1.5 | Achromobacter_insuavis_AXX-A.fna_assembly.RAST.CDS.2595 | -
FACOAL140(ISO) | ATP + CoA + fa1 → PPi + AMP + fa1coa | cytosol_0 | 6.2.1.3 | Achromobacter_insuavis_AXX-A.fna_assembly.RAST.CDS.15 or Achromobacter_insuavis_AXX-A.fna_assembly.RAST.CDS.3069 or Achromobacter_insuavis_AXX-A.fna_assembly.RAST.CDS.5237 or Achromobacter_insuavis_AXX-A.fna_assembly.RAST.CDS.3152 or Achromobacter_insuavis_AXX-A.fna_assembly.RAST.CDS.3808 or Achromobacter_insuavis_AXX-A.fna_assembly.RAST.CDS.526 or Achromobacter_insuavis_AXX-A.fna_assembly.RAST.CDS.116 or Achromobacter_insuavis_AXX-A.fna_assembly.RAST.CDS.4344 or Achromobacter_insuavis_AXX-A.fna_assembly.RAST.CDS.4359 or Achromobacter_insuavis_AXX-A.fna_assembly.RAST.CDS.1631 or Achromobacter_insuavis_AXX-A.fna_assembly.RAST.CDS.5540 or Achromobacter_insuavis_AXX-A.fna_assembly.RAST.CDS.2228 or Achromobacter_insuavis_AXX-A.fna_assembly.RAST.CDS.2996 or Achromobacter_insuavis_AXX-A.fna_assembly.RAST.CDS.5903 or Achromobacter_insuavis_AXX-A.fna_assembly.RAST.CDS.678 or Achromobacter_insuavis_AXX-A.fna_assembly.RAST.CDS.263 or Achromobacter_insuavis_AXX-A.fna_assembly.RAST.CDS.1793 | -
murein D,D-endopeptidase (murein3px4p) (periplasm) | H2O + two disacharide linked murein units, tripeptide crosslinked tetrapeptide (A2pm->D-ala) (middle of chain) ⇌ two linked disacharide tetrapeptide and tripeptide murein units (uncrosslinked, middle of chain) | cytosol_0 | - | Achromobacter_insuavis_AXX-A.fna_assembly.RAST.CDS.722 or Achromobacter_insuavis_AXX-A.fna_assembly.RAST.CDS.1147 | -
FMNH2-dependent monooxygenase (ethanesulfonate) | O2 + FMNH2 + ethanesulfonate → H2O + FMN + H+ + Acetaldehyde + Sulfite | cytosol_0 | - | Achromobacter_insuavis_AXX-A.fna_assembly.RAST.CDS.2466 | -
nitric oxide, NADPH2:oxygen oxidoreductase | NADPH + 2 O2 + 2 NO → NADP + H+ + 2 Nitrate | cytosol_0 | 1.14.12.17 | Achromobacter_insuavis_AXX-A.fna_assembly.RAST.CDS.4198 | -
PPTT | Isopentenyldiphosphate + pendp → PPi + H+ + all-trans-Hexaprenyl diphosphate | cytosol_0 | 2.5.1.-, 2.5.1.33 | Achromobacter_insuavis_AXX-A.fna_assembly.RAST.CDS.1674 | -
trans-hexaprenyltranstransferase | Isopentenyldiphosphate + all-trans-Hexaprenyl diphosphate → PPi + H+ + all-trans-Heptaprenyl diphosphate | cytosol_0 | 2.5.1.-, 2.5.1.30 | Achromobacter_insuavis_AXX-A.fna_assembly.RAST.CDS.1674 | -
rxn12008 | Isopentenyldiphosphate + all-trans-Heptaprenyl diphosphate → PPi + H+ + Farnesylfarnesylgeraniol | cytosol_0 | 2.5.1.- | Achromobacter_insuavis_AXX-A.fna_assembly.RAST.CDS.1674 | -
Nitrous-oxide:(acceptor) oxidoreductase (NO-forming) | Quinol + 2 NO ⇌ H2O + Chinone + Nitrous oxide | cytosol_0 | 1.7.99.7 | Achromobacter_insuavis_AXX-A.fna_assembly.RAST.CDS.4224 | -
Nitrogen:(NAD) oxidoreductase (N2O-forming) | NADH + H+ + Nitrous oxide → H2O + NAD + N2 | cytosol_0 | 1.7.99.6 | Achromobacter_insuavis_AXX-A.fna_assembly.RAST.CDS.317 | -
4-methyl-trans-pent-2-enoyl-ACP:NAD+ oxidoreductase (A-specific) | NADH + H+ + 4-methyl-trans-pent-2-enoyl-ACP → NAD + 4-methyl-pentanoyl-ACP | cytosol_0 | 1.3.1.0 | Achromobacter_insuavis_AXX-A.fna_assembly.RAST.CDS.811 or Achromobacter_insuavis_AXX-A.fna_assembly.RAST.CDS.2882 | -
12-methyl-trans-tridec-2-enoyl-ACP:NAD+ oxidoreductase (A-specific) | NADH + H+ + 12-methyl-trans-tridec-2-enoyl-ACP → NAD + 12-methyl-tridecanoyl-ACP | cytosol_0 | 1.3.1.0 | Achromobacter_insuavis_AXX-A.fna_assembly.RAST.CDS.2882 or Achromobacter_insuavis_AXX-A.fna_assembly.RAST.CDS.811 | -
4a-hydroxytetrahydrobiopterin hydro-lyase | 4a-Hydroxytetrahydrobiopterin ⇌ H2O + Dihydrobiopterin | cytosol_0 | 4.2.1.96 | Achromobacter_insuavis_AXX-A.fna_assembly.RAST.CDS.3032 | -
FACOAL170(ISO) | ATP + CoA + fa11 → PPi + AMP + fa11coa | cytosol_0 | 6.2.1.3 | Achromobacter_insuavis_AXX-A.fna_assembly.RAST.CDS.3808 or Achromobacter_insuavis_AXX-A.fna_assembly.RAST.CDS.3152 or Achromobacter_insuavis_AXX-A.fna_assembly.RAST.CDS.526 or Achromobacter_insuavis_AXX-A.fna_assembly.RAST.CDS.4344 or Achromobacter_insuavis_AXX-A.fna_assembly.RAST.CDS.116 or Achromobacter_insuavis_AXX-A.fna_assembly.RAST.CDS.5237 or Achromobacter_insuavis_AXX-A.fna_assembly.RAST.CDS.3069 or Achromobacter_insuavis_AXX-A.fna_assembly.RAST.CDS.15 or Achromobacter_insuavis_AXX-A.fna_assembly.RAST.CDS.2996 or Achromobacter_insuavis_AXX-A.fna_assembly.RAST.CDS.2228 or Achromobacter_insuavis_AXX-A.fna_assembly.RAST.CDS.1631 or Achromobacter_insuavis_AXX-A.fna_assembly.RAST.CDS.4359 or Achromobacter_insuavis_AXX-A.fna_assembly.RAST.CDS.5540 or Achromobacter_insuavis_AXX-A.fna_assembly.RAST.CDS.678 or Achromobacter_insuavis_AXX-A.fna_assembly.RAST.CDS.5903 or Achromobacter_insuavis_AXX-A.fna_assembly.RAST.CDS.1793 or Achromobacter_insuavis_AXX-A.fna_assembly.RAST.CDS.263 | -
Lysophospholipase L1 (2-acylglycerophosphoethanolamine, n-C18:0) (periplasm) | H2O + H+ + L-2-Lysophosphatidylethanolamine → Glycerophosphoethanolamine + ocdca | cytosol_0 | 3.1.1.5 | Achromobacter_insuavis_AXX-A.fna_assembly.RAST.CDS.2595 | -
FACOAL150(ISO) | ATP + CoA + fa3 → PPi + AMP + fa3coa | cytosol_0 | 6.2.1.3 | Achromobacter_insuavis_AXX-A.fna_assembly.RAST.CDS.2228 or Achromobacter_insuavis_AXX-A.fna_assembly.RAST.CDS.2996 or Achromobacter_insuavis_AXX-A.fna_assembly.RAST.CDS.4359 or Achromobacter_insuavis_AXX-A.fna_assembly.RAST.CDS.1631 or Achromobacter_insuavis_AXX-A.fna_assembly.RAST.CDS.5540 or Achromobacter_insuavis_AXX-A.fna_assembly.RAST.CDS.3808 or Achromobacter_insuavis_AXX-A.fna_assembly.RAST.CDS.3152 or Achromobacter_insuavis_AXX-A.fna_assembly.RAST.CDS.526 or Achromobacter_insuavis_AXX-A.fna_assembly.RAST.CDS.4344 or Achromobacter_insuavis_AXX-A.fna_assembly.RAST.CDS.116 or Achromobacter_insuavis_AXX-A.fna_assembly.RAST.CDS.3069 or Achromobacter_insuavis_AXX-A.fna_assembly.RAST.CDS.15 or Achromobacter_insuavis_AXX-A.fna_assembly.RAST.CDS.5237 or Achromobacter_insuavis_AXX-A.fna_assembly.RAST.CDS.1793 or Achromobacter_insuavis_AXX-A.fna_assembly.RAST.CDS.263 or Achromobacter_insuavis_AXX-A.fna_assembly.RAST.CDS.5903 or Achromobacter_insuavis_AXX-A.fna_assembly.RAST.CDS.678 | -
isohexadecanoyl-lipoteichoic acid synthesis (n=24), linked, N-acetylglucosamine substituted | 24 UDP-N-acetylglucosamine + Isohexadecanoyllipoteichoic acid (n=24), linked, unsubstituted ⇌ 24 UDP + Isohexadecanoyllipoteichoic acid (n=24), linked, N-acetyl-D-glucosamine | cytosol_0 | 2.7.8.- | Achromobacter_insuavis_AXX-A.fna_assembly.RAST.CDS.1351 | -
Lysophospholipase L2 (2-acylglycerophosphotidate, n-C14:1) | H2O + 2-tetradec-7-enoyl-sn-glycerol 3-phosphate → 2 H+ + Glycerol-3-phosphate + tetradecenoate | cytosol_0 | 3.1.1.5 | Achromobacter_insuavis_AXX-A.fna_assembly.RAST.CDS.2595 | -
murein D,D-endopeptidase (murein4px4px4p) (periplasm) | H2O + three disacharide linked murein units (tetrapeptide crosslinked tetrapeptide (A2pm->D-ala) & tetrapeptide corsslinked tetrapeptide (A2pm->D-ala)) (middle of chain) ⇌ three disacharide linked murein units (tetrapeptide crosslinked tetrapeptide (A2pm->D-ala), one uncrosslinked tetrapaptide) (middle of chain) | cytosol_0 | - | Achromobacter_insuavis_AXX-A.fna_assembly.RAST.CDS.555 or Achromobacter_insuavis_AXX-A.fna_assembly.RAST.CDS.1876 or Achromobacter_insuavis_AXX-A.fna_assembly.RAST.CDS.840 | -
murein D,D-endopeptidase (murein5px4p) (periplasm) | H2O + two disacharide linked murein units, pentapeptide crosslinked tetrapeptide (A2pm->D-ala) (middle of chain) ⇌ two linked disacharide pentapeptide and tetrapeptide murein units (uncrosslinked, middle of chain) | cytosol_0 | - | Achromobacter_insuavis_AXX-A.fna_assembly.RAST.CDS.1147 or Achromobacter_insuavis_AXX-A.fna_assembly.RAST.CDS.722 | -
diacylglycerol kinase (n-C12:0) | ATP + 1,2-Diacyl-sn-glycerol didodecanoyl → ADP + 1,2-didodecanoyl-sn-glycerol 3-phosphate | cytosol_0 | 2.7.1.107 | Achromobacter_insuavis_AXX-A.fna_assembly.RAST.CDS.1279 | -
FMNH2-dependent monooxygenase | O2 + FMNH2 + Isethionate → H2O + FMN + H+ + Sulfite + Glycolaldehyde | cytosol_0 | 1.14.14.5 | Achromobacter_insuavis_AXX-A.fna_assembly.RAST.CDS.2466 | -
4-amino-5-hydroxymethyl-2-methylpyrimidine synthetase | 0.5 O2 + Phosphate + H+ + Glycolaldehyde + Toxopyrimidine → H2O + AIR | cytosol_0 | - | Achromobacter_insuavis_AXX-A.fna_assembly.RAST.CDS.1683 | -
NCAIR synthetase and NCAIR mutase | ATP + H2CO3 + AIR → ADP + Phosphate + H+ + 5'-Phosphoribosyl-4-carboxy-5-aminoimidazole | cytosol_0 | - | Achromobacter_insuavis_AXX-A.fna_assembly.RAST.CDS.761 and Achromobacter_insuavis_AXX-A.fna_assembly.RAST.CDS.760 | -
Gp4G hydrolase | H2O + GppppG ⇌ 2 GDP | cytosol_0 | - | Achromobacter_insuavis_AXX-A.fna_assembly.RAST.CDS.2748 | -
R tartrate carboxy lyase D glycerate forming | H+ + Tartrate → CO2 + Glycerate | cytosol_0 | 4.1.1.73 | (Achromobacter_insuavis_AXX-A.fna_assembly.RAST.CDS.3990 or Achromobacter_insuavis_AXX-A.fna_assembly.RAST.CDS.493) and (Achromobacter_insuavis_AXX-A.fna_assembly.RAST.CDS.493 or Achromobacter_insuavis_AXX-A.fna_assembly.RAST.CDS.3990) | -
8-methyl-trans-non-2-enoyl-ACP:NAD+ oxidoreductase (A-specific) | NADH + H+ + 8-methyl-trans-non-2-enoyl-ACP → NAD + 8-methyl-nonanoyl-ACP | cytosol_0 | 1.3.1.0 | Achromobacter_insuavis_AXX-A.fna_assembly.RAST.CDS.811 or Achromobacter_insuavis_AXX-A.fna_assembly.RAST.CDS.2882 | -
Undecaprenyl-diphospho-N-acetylmuramoyl-(N-acetylglucosamine)- | ATP + NH3 + Undecaprenyl-diphospho-N-acetylmuramoyl--N-acetylglucosamine-L-ala-D-glu-meso-2-6-diaminopimeloyl-D-ala-D-ala → ADP + Phosphate + H+ + Undecaprenyl-diphospho-N-acetylmuramoyl-(N-acetylglucosamine)-L-alanyl-D-glutaminyl-meso-2,6-diaminopimeloyl-D-alanyl-D-alanine | cytosol_0 | 6.3.1.2 | Achromobacter_insuavis_AXX-A.fna_assembly.RAST.CDS.4862 | -
adenylate kinase (Inorganic triphosphate) | AMP + Triphosphate ⇌ ADP + PPi | cytosol_0 | - | Achromobacter_insuavis_AXX-A.fna_assembly.RAST.CDS.6097 | -
rxn04133 | H2O + 5-Hydroxyisourate → CO2 + H+ + Allantoin | cytosol_0 | - | unknown gene | -
Allantoin amidohydrolase | H2O + Allantoin ⇌ Allantoate | cytosol_0 | 3.5.2.5 | Achromobacter_insuavis_AXX-A.fna_assembly.RAST.CDS.1431 | -
3-hydroxyacyl-[acyl-carrier-protein] dehydratase (n-C14:1) | (R)-3-hydroxy-cis-myristol-7-eoyl-[acyl-carrier protein] ⇌ H2O + trans-3-cis-7-myristoleoyl-[acyl-carrier protein] | cytosol_0 | 4.2.1.61 | Achromobacter_insuavis_AXX-A.fna_assembly.RAST.CDS.4578 | -
Acetamide amidohydrolase | H2O + Acetamide → NH3 + Acetate | cytosol_0 | 3.5.1.4 | Achromobacter_insuavis_AXX-A.fna_assembly.RAST.CDS.421 or Achromobacter_insuavis_AXX-A.fna_assembly.RAST.CDS.4626 or Achromobacter_insuavis_AXX-A.fna_assembly.RAST.CDS.1669 | -
myristoyl-lipoteichoic acid synthesis (n=24), linked, N-acetylglucosamine substituted | 24 UDP-N-acetylglucosamine + Myristoyllipoteichoic acid (n=24), linked, unsubstituted ⇌ 24 UDP + Myristoyllipoteichoic acid (n=24), linked, N-acetyl-D-glucosamine | cytosol_0 | 2.7.8.- | Achromobacter_insuavis_AXX-A.fna_assembly.RAST.CDS.1351 | -
Cystathionine L-homocysteine-lyase (deaminating) | H2O + Cystathionine → NH3 + Pyruvate + Homocysteine | cytosol_0 | 4.4.1.8 | Achromobacter_insuavis_AXX-A.fna_assembly.RAST.CDS.2078 or Achromobacter_insuavis_AXX-A.fna_assembly.RAST.CDS.5266 or Achromobacter_insuavis_AXX-A.fna_assembly.RAST.CDS.5044 or Achromobacter_insuavis_AXX-A.fna_assembly.RAST.CDS.2253 or Achromobacter_insuavis_AXX-A.fna_assembly.RAST.CDS.5158 | -
trans-Octodec-2-enoyl-ACP:NAD+ oxidoreductase (A-specific) | NADH + H+ + trans-Octodec-2-enoyl-ACP → NAD + Octodecanoyl-ACP | cytosol_0 | 1.3.1.0 | Achromobacter_insuavis_AXX-A.fna_assembly.RAST.CDS.811 or Achromobacter_insuavis_AXX-A.fna_assembly.RAST.CDS.2882 | -
Methylamine:(acceptor) oxidoreductase (deaminating) | H2O + Methanamine → NH3 + Formaldehyde + 2 H+ | cytosol_0 | 1.4.99.3 | Achromobacter_insuavis_AXX-A.fna_assembly.RAST.CDS.4001 or Achromobacter_insuavis_AXX-A.fna_assembly.RAST.CDS.4004 | -
isotetradecanoyl-lipoteichoic acid synthesis (n=24), linked, N-acetylglucosamine substituted | 24 UDP-N-acetylglucosamine + Isotetradecanoyllipoteichoic acid (n=24), linked, unsubstituted ⇌ 24 UDP + Isotetradecanoyllipoteichoic acid (n=24), linked, N-acetyl-D-glucosamine | cytosol_0 | 2.7.8.- | Achromobacter_insuavis_AXX-A.fna_assembly.RAST.CDS.1351 | -
Ferrocytochrome-c:hydrogen-peroxide oxidoreductase | 2 H2O + 2 Cytochrome c3+ → H2O2 + 2 H+ + 2 Cytochrome c2+ | cytosol_0 | 1.11.1.5 | Achromobacter_insuavis_AXX-A.fna_assembly.RAST.CDS.491 or Achromobacter_insuavis_AXX-A.fna_assembly.RAST.CDS.6028 | -
diacylglycerol kinase (n-C14:0) | ATP + 1,2-Diacyl-sn-glycerol ditetradecanoyl → ADP + 1,2-ditetradecanoyl-sn-glycerol 3-phosphate | cytosol_0 | 2.7.1.107 | Achromobacter_insuavis_AXX-A.fna_assembly.RAST.CDS.1279 | -
Amylomaltase (maltohexaose) | Maltose + Maltohexaose ⇌ D-Glucose + Maltoheptaose | cytosol_0 | 2.4.1.25 | Achromobacter_insuavis_AXX-A.fna_assembly.RAST.CDS.110 | -
diacylglycerol kinase (n-C16:1) | ATP + 1,2-Diacyl-sn-glycerol dihexadec-9-enoyl → ADP + 1,2-dihexadec-9-enoyl-sn-glycerol 3-phosphate | cytosol_0 | 2.7.1.107 | Achromobacter_insuavis_AXX-A.fna_assembly.RAST.CDS.1279 | -
anteisoheptadecanoyl-UDP-glucosyltransferase (monoglucosyl) | UDP-glucose + 1,2-Dianteisoheptadecanoyl-sn-glycerol → Monoglucosyl-1,2 dianteisoheptadecanoylglycerol + UDP | cytosol_0 | - | unknown gene | -
anteisoheptadecanoyl-UDP-glucosyltransferase (diglucosyl) | UDP-glucose + Monoglucosyl-1,2 dianteisoheptadecanoylglycerol → Diglucosyl-1,2 dianteisoheptadecanoylglycerol + UDP | cytosol_0 | - | unknown gene | -
anteisoheptadecanoyl-lipoteichoic acid synthesis (n=24), linked, unsubstituted | 24 CDPglycerol + Diglucosyl-1,2 dianteisoheptadecanoylglycerol → Anteisoheptadecanoyllipoteichoic acid (n=24), linked, unsubstituted + 24 H+ + 24 CMP | cytosol_0 | 2.7.8.12 | unknown gene | -
anteisoheptadecanoyl-lipoteichoic acid synthesis (n=24), linked, N-acetylglucosamine substituted | 24 UDP-N-acetylglucosamine + Anteisoheptadecanoyllipoteichoic acid (n=24), linked, unsubstituted ⇌ 24 UDP + Anteisoheptadecanoyllipoteichoic acid (n=24), linked, N-acetyl-D-glucosamine | cytosol_0 | 2.7.8.- | Achromobacter_insuavis_AXX-A.fna_assembly.RAST.CDS.1351 | -
anteisoheptadecanoyl-lipoteichoic acid synthesis (n=24), linked, glucose substituted | Anteisoheptadecanoyllipoteichoic acid (n=24), linked, unsubstituted + 24 UDP-glucose → 24 UDP + Anteisoheptadecanoyllipoteichoic acid (n=24), linked, glucose substituted | cytosol_0 | 2.4.1.52 | unknown gene | -
CDP-glycerol:poly(glycerophosphate) glycerophosphotransferase | N-Acetyl-beta-D-mannosaminyl-1,4-N-acetyl-D- glucosaminyldiphosphoundecaprenol + 45 CDPglycerol → 45 CMP + Prenol-45n teichoic acid + 45 H+ | cytosol_0 | 2.7.8.12 | unknown gene | -
Poly(glycerol-phosphate) alpha-glucosyltransferase | 45 UDP-glucose + Prenol-45n teichoic acid → 45 UDP + Prenol-45n teichoic acid-glucose substituted | cytosol_0 | 2.4.1.52 | unknown gene | -
O-Succinylbenzoyl-CoA 1,4-dihydroxy-2-naphthoate-lyase | Succinylbenzoyl-CoA → CoA + 1-4-Dihydroxy-2-naphthoate | cytosol_0 | 4.1.3.36 | unknown gene | -
TECA4S | 30 UDP-N-acetyl-D-galactosamine + H2O + 30 UDP-glucose → 30 UDP + tcam + 30 UMP + 30 H+ | cytosol_0 | - | unknown gene | -
isoheptadecanoyl-UDP-glucosyltransferase (monoglucosyl) | 1,2-Diisoheptadecanoyl-sn-glycerol + UDP-glucose → UDP + Monoglucosyl-1,2 diisoheptadecanoylglycerol | cytosol_0 | - | unknown gene | -
isoheptadecanoyl-UDP-glucosyltransferase (diglucosyl) | Monoglucosyl-1,2 diisoheptadecanoylglycerol + UDP-glucose → Diglucosyl-1,2 diisoheptadecanoylglycerol + UDP | cytosol_0 | - | unknown gene | -
isoheptadecanoyl-lipoteichoic acid synthesis (n=24), linked, unsubstituted | Diglucosyl-1,2 diisoheptadecanoylglycerol + 24 CDPglycerol → 24 H+ + Isoheptadecanoyllipoteichoic acid (n=24), linked, unsubstituted + 24 CMP | cytosol_0 | 2.7.8.12 | unknown gene | -
isoheptadecanoyl-lipoteichoic acid synthesis (n=24), linked, N-acetylglucosamine substituted | 24 UDP-N-acetylglucosamine + Isoheptadecanoyllipoteichoic acid (n=24), linked, unsubstituted ⇌ 24 UDP + Isoheptadecanoyllipoteichoic acid (n=24), linked, N-acetyl-D-glucosamine | cytosol_0 | 2.7.8.- | Achromobacter_insuavis_AXX-A.fna_assembly.RAST.CDS.1351 | -
isoheptadecanoyl-lipoteichoic acid synthesis (n=24), linked, glucose substituted | 24 UDP-glucose + Isoheptadecanoyllipoteichoic acid (n=24), linked, unsubstituted → Isoheptadecanoyllipoteichoic acid (n=24), linked, glucose substituted + 24 UDP | cytosol_0 | 2.4.1.52 | unknown gene | -
2-succinyl-6-hydroxy-2,4-cyclohexadiene-1-carboxylate synthase | Isochorismate + 4-Oxobutanoate → Pyruvate + SHCHC | cytosol_0 | - | unknown gene | -
biotin-carboxyl-carrier-protein:carbon-dioxide ligase (ADP-forming) | ATP + H2CO3 + Holo-[carboxylase] → ADP + Phosphate + H+ + Carboxybiotin-carboxyl-carrier protein | cytosol_0 | 6.3.4.14 | Achromobacter_insuavis_AXX-A.fna_assembly.RAST.CDS.2763 and (Achromobacter_insuavis_AXX-A.fna_assembly.RAST.CDS.2764 or Achromobacter_insuavis_AXX-A.fna_assembly.RAST.CDS.2348) | -
Acetyl-CoA:carbon-dioxide ligase (ADP-forming) | Acetyl-CoA + Carboxybiotin-carboxyl-carrier protein → Malonyl-CoA + Holo-[carboxylase] | cytosol_0 | 6.4.1.2 | Achromobacter_insuavis_AXX-A.fna_assembly.RAST.CDS.304 and Achromobacter_insuavis_AXX-A.fna_assembly.RAST.CDS.3505 | -